# Cardiolipin Biosynthesis CL(13:0/i-15:0/20:0/23:0) (SMP0197827)

Organism: Homo sapiens
Category: Metabolite Pathway / Metabolic

## Description
Cardiolipin (CL) is an important component of the inner mitochondrial membrane where it constitutes about 20% of the total lipid composition. It is essential for the optimal function of numerous enzymes that are involved in mitochondrial energy metabolism (Wikipedia). Cardiolipin biosynthesis occurs mainly in the mitochondria, but there also exists an alternative synthesis route for CDP-diacylglycerol that takes place in the endoplasmic reticulum. This second route may supplement this pathway. All membrane-localized enzymes are coloured dark green in the image. First, dihydroxyacetone phosphate (or glycerone phosphate) from glycolysis is used by the cytosolic enzyme glycerol-3-phosphate dehydrogenase [NAD(+)] to synthesize sn-glycerol 3-phosphate. Second, the mitochondrial outer membrane enzyme glycerol-3-phosphate acyltransferase esterifies an acyl-group to the sn-1 position of sn-glycerol 3-phosphate to form 1-acyl-sn-glycerol 3-phosphate (lysophosphatidic acid or LPA). Third, the enzyme 1-acyl-sn-glycerol-3-phosphate acyltransferase converts LPA into phosphatidic acid (PA or 1,2-diacyl-sn-glycerol 3-phosphate) by esterifying an acyl-group to the sn-2 position of the glycerol backbone. PA is then transferred to the inner mitochondrial membrane to continue cardiolipin synthesis. Fourth, magnesium-dependent phosphatidate cytidylyltransferase catalyzes the conversion of PA into CDP-diacylglycerol. Fifth, CDP-diacylglycerol--glycerol-3-phosphate 3-phosphatidyltransferase synthesizes phosphatidylglycerophosphate (PGP). Sixth, phosphatidylglycerophosphatase and protein-tyrosine phosphatase dephosphorylates PGP to form phosphatidylglycerol (PG). Last, cardiolipin synthase catalyzes the synthesis of cardiolipin by transferring a phosphatidyl group from a second CDP-diacylglycerol to PG. It requires a divalent metal cation cofactor.

## References
PMID 16678169, PMID 21173190, PMID 22409430, PMID 16460752, PMID 24549054, PMID 7772607, PMID 14702039, PMID 17974005